simCrashWS (franciscozorrilla/Chalmers-iGEM2018): Reactions with no subsystem (part 2 of 2)
Organism: an organism or community that the file does not name
359 reactions.

174. R 2 Hydroxy acid acceptor 2 oxidoreductase
   NADH + Pyruvate <=> (R)-Lactate + NAD+  (system)

175. 4 hydroxy 2 oxo heptandioate succinate semialdehyde lyase
   2-oxoheptanedioic acid <=> Pyruvate + Succinic semialdehyde  (system)

176. Threonine_Aldolase
   Acetaldehyde + Glycine <=> L-Threonine  (system)

177. 7 mercaptoheptanoylthreonine synthase
   7-mercaptoheptanoic acid + ATP + L-Threonine <=> 7-mercaptoheptanoylthreonine + ADP + Phosphate  (system)

178. threonine_synthase
   H2O + O-Phospho-L-homoserine <=> Phosphate + L-Threonine  (system)

179. Threonyl tRNA synthetase
   ATP + L-Threonine + tRNA(Thr) <=> AMP + Diphosphate + L-Threonyl-tRNA(Thr)  (system)

180. precorrin 6Y C5 15 methyltransferase decarboxylating
   2 S-Adenosyl-L-methionine + cobalt-dihydro-precorrin 6 <=> 2 S-Adenosyl-L-homocysteine + CO2 + cobalt-precorrin 8  (system)

181. diphthine_synthase
   S-Adenosyl-L-methionine + 2-(3-Carboxy-3-aminopropyl)-L-histidine <=> S-Adenosyl-L-homocysteine + 2-[3-Carboxy-3-(methylammonio)propyl]-L-histidine  (system)

182. S Adenosyl L methionine tRNA guanine N2 methyltransferase
   tRNA containing N2-methylguanine + S-Adenosyl-L-homocysteine <=> S-Adenosyl-L-methionine + tRNA guanine  (system)

183. methionine_adenosyltransferase
   ATP + H2O + L-Methionine <=> S-Adenosyl-L-methionine + Phosphate + Diphosphate  (system)

184. S adenosyl L methionine L histidine N methyltransferase
   S-Adenosyl-L-methionine + L-Histidine <=> N(pi)-Methyl-L-histidine + S-Adenosyl-L-homocysteine  (system)

185. tetrahydromethanopterin synthesis reaction 16
   S-Adenosyl-L-methionine + monomethylated 7,8-dihydromethanoterin <=> S-Adenosyl-L-homocysteine + 7,8-dihydromethanopterin  (system)

186. precorrin 8X methylmutase
   Cobyrinate <=> cobalt-precorrin 8  (system)

187. sirohydrochlorin_cobaltochelatase
   dihydrosirohydrochlorin <=> cobalt-precorrin 2  (system)

188. sirohydrochlorin dehydrogenase NAD
   dihydrosirohydrochlorin + NAD+ <=> NADH + sirohydrochlorin  (system)

189. sirohydrochlorin_ferrochetalase
   sirohydrochlorin <=> Siroheme  (system)

190. phosphoribosylglycinamide_synthase
   ATP + Glycine + 5-Phospho-beta-D-ribosylamine <=> ADP + N1-(5-Phospho-D-ribosyl)glycinamide + Phosphate  (system)

191. homocitrate_synthase
   Acetyl-CoA + 2-Oxoglutarate + H2O <=> CoA + 2-Hydroxybutane-1,2,4-tricarboxylate  (system)

192. isocitrate dehydrogenase NADP
   2-Oxoglutarate + CO2 + NADPH <=> Isocitrate + NADP+  (system)

193. histidinol_phosphatase
   H2O + L-Histidinol phosphate <=> L-Histidinol + Phosphate  (system)

194. histidinol_dehydrogenase
   H2O + L-Histidinol + 2 NAD+ <=> L-Histidine + 2 NADH  (system)

195. Histidyl tRNA synthetase
   ATP + L-Histidine + tRNA(His) <=> AMP + L-Histidyl-tRNA(His) + Diphosphate  (system)

196. aspartate 1 decarboxylase
   L-Aspartate <=> beta-Alanine + CO2  (system)

197. pantothenate_synthase
   beta-Alanine + ATP + (R)-Pantoate <=> AMP + (R)-Pantothenate + Diphosphate  (system)

198. pantothenate_kinase
   ATP + (R)-Pantothenate <=> D-4'-Phosphopantothenate + ADP  (system)

199. aspartate kinase irreversible
   L-Aspartate + ATP <=> 4-Phospho-L-aspartate + ADP  (system)

200. aspartate semialdehyde dehydrogenase irreversible
   4-Phospho-L-aspartate + NADPH <=> L-Aspartate 4-semialdehyde + NADP+ + Phosphate  (system)

201. 6 deoxy 5 ketomannitol 1 phosphate L aspartate semialdehyde ligase
   L-Aspartate 4-semialdehyde + 6-deoxy-5-ketomannitol 1-phosphate <=> 3,7-dideoxy-D-threo-hepto-2-amino-6-ulosonate + Glyceraldehyde 3-phosphate  (system)

202. 3 7 dideoxy D threo hepto 2 6 diulosonate synthase
   3,7-dideoxy-D-threo-hepto-2-amino-6-ulosonate + H2O + NAD+ <=> 3,7-dideoxy-D-threo-hepto-2,6-diulosonate + NADH + Ammonium  (system)

203. 3 dehydroquinate synthase
   3,7-dideoxy-D-threo-hepto-2,6-diulosonate <=> 3-Dehydroquinate  (system)

204. 3 dehydroquinate dehydratase
   3-Dehydroquinate <=> 3-Dehydroshikimate + H2O  (system)

205. 3 Dehydroshikimate hydro lyase
   3,4-Dihydroxybenzoate + H2O <=> 3-Dehydroshikimate  (system)

206. shikimate_dehydrogenase
   3-Dehydroshikimate + NADPH <=> NADP+ + Shikimate  (system)

207. shikimate_kinase
   ATP + Shikimate <=> ADP + Shikimate 5-phosphate  (system)

208. 3 phosphoshikimate 1 carboxyvinyltransferase
   5-O-(1-Carboxyvinyl)-3-phosphoshikimate + Phosphate <=> Phosphoenolpyruvate + Shikimate 5-phosphate  (system)

209. tryptophan synthase indoleglycerol phosphate
   C'-(3-Indolyl)-glycerol 3-phosphate + L-Serine <=> Glyceraldehyde 3-phosphate + H2O + L-Tryptophan  (system)

210. tryptophan synthase indoleglycerol phosphate
   C'-(3-Indolyl)-glycerol 3-phosphate <=> Glyceraldehyde 3-phosphate + Indole  (system)

211. tryptophan synthase indole
   Indole + L-Serine <=> H2O + L-Tryptophan  (system)

212. Tryptophanyl tRNA synthetase
   ATP + tRNA(Trp) + L-Tryptophan <=> AMP + Diphosphate + L-Tryptophanyl-tRNA(Trp)  (system)

213. homoserine dehydrogenase NADPH
   L-Aspartate 4-semialdehyde + NADPH <=> L-Homoserine + NADP+  (system)

214. homoserine O trans acetylase
   Acetyl-CoA + L-Homoserine <=> O-Acetyl-L-homoserine + CoA  (system)

215. Aspartyl tRNA synthetase
   L-Aspartate + ATP + tRNA(Asp) <=> AMP + L-Aspartyl-tRNA(Asp) + Diphosphate  (system)

216. phosphoribosylaminoimidazolesuccinocarboxamide_synthase
   5-amino-1-(5-phospho-D-ribosyl)imidazole-4-carboxylate + L-Aspartate + ATP <=> (S)-2-[5-Amino-1-(5-phospho-D-ribosyl)imidazole-4-carboxamido]succinate + ADP + Phosphate  (system)

217. riboflavin_synthase
   4-(1-D-Ribitylamino)-5-aminouracil + 3,4-dihydroxy-2-butanone 4-phosphate <=> 6,7-Dimethyl-8-(1-D-ribityl)lumazine + 2 H2O + Phosphate  (system)

218. adenylate_cyclase
   ATP <=> cAMP + Diphosphate  (system)

219. denosine 3 5 phosphate 5 nucleotidohydrolase
   AMP <=> cAMP + H2O  (system)

220. aminopropanol_phosphorylase
   1-Aminopropan-2-ol + ATP <=> ADP + D-1-Aminopropan-2-ol O-phosphate  (system)

221. threonine phosphate decarboxylase
   L-Threonine O-3-phosphate <=> D-1-Aminopropan-2-ol O-phosphate + CO2  (system)

222. arginine_decarboxylase
   L-Arginine <=> Agmatine + CO2  (system)

223. agmatinase
   Agmatine + H2O <=> Putrescine + Urea  (system)

224. Arginyl tRNA synthetase
   L-Arginine + ATP + tRNA(Arg) <=> AMP + L-Arginyl-tRNA(Arg) + Diphosphate  (system)

225. archaetidylglycerol_hydrogenase
   2,3-di-O-geranyl-sn-glycerol-1-phospho-3'-sn-glycerol + 8 NADPH <=> 2,3-di-O-phytanyl-sn-glycerol-1-phospho-3'-sn-glycerol + 8 NADP+  (system)

226. ATP_phosphoribosyltransferase
   ATP + 5-Phospho-alpha-D-ribose 1-diphosphate <=> Diphosphate + 1-(5-Phosphoribosyl)-ATP  (system)

227. H exporting ATPase
   ATP + H2O <=> ADP + Phosphate  (system)

228. ATP synthase four protons for one ATP
   ADP + Phosphate <=> ATP + H2O  (system)

229. atrazine_chlorohydrolase
   Atrazine + H2O <=> Chloride + Hydroxyatrazine  (system)

230. biotin [acetyl CoA carboxylase] ligase
   ATP + Biotin <=> Biotinyl-5'-AMP + Diphosphate  (system)

231. beta ribofuranosylaminobenzene 5 phosphate synthase
   4-Aminobenzoate + 5-Phospho-alpha-D-ribose 1-diphosphate <=> 4-(B-D-ribofuranosyl)aminobenzene 5'-phosphate + CO2 + Diphosphate  (system)

232. CDP digeranyl sn glycero myo inositol 3 phosphatidyltransferase
   CDP-2,3-digeranylgeranyl-sn-glycerol + myo-Inositol <=> CMP + 2,3-di-O-geranyl-sn-glycero-1-phospho-myo-inositol  (system)

233. archaetidylinositol_hydrogenase
   2,3-di-O-geranyl-sn-glycero-1-phospho-myo-inositol + 8 NADPH <=> 2,3-O-phytanyl-sn-glycero-1-phospho-myo-inositol + 8 NADP+  (system)

234. archaeatidylinositol N acetylglucosaminyltransferase
   2,3-O-phytanyl-sn-glycero-1-phospho-myo-inositol + UDP-N-acetyl-D-glucosamine <=> N-Acetyl-D-glucosaminyl archaetidylinositol + UDP  (system)

235. CDP digeranyl sn glycero myo inositol 3 phosphatidyltransferase 3 hydroxy
   CDP2O(3'-hydroxy)geranyl-3-O-geranyl-sn-glycerol + myo-Inositol <=> 2-O-(3'hydroxy)geranyl-3-O-geranyl-sn-glycero-1-phospho-myo-inositol + CMP  (system)

236. hydroxyarchaetidylinositol_hydrogenase
   2-O-(3'hydroxy)geranyl-3-O-geranyl-sn-glycero-1-phospho-myo-inositol + 7 NADPH <=> 2-O-(3'-hydroxyl)phytanyl-3-O-phytanyl-sn-glycero-1-phospho-myo-inositol + 7 NADP+  (system)

237. cis homo 2aconitate hydrolase
   cis-(homo)2aconitate + H2O <=> (-)threo-iso(homo)2citrate  (system)

238. threo iso homo 2citrate dehydrogenase
   NAD+ + (-)threo-iso(homo)2citrate <=> CO2 + NADH + 2-oxoheptanedioic acid  (system)

239. alpha ketopimelate CoA ligase
   Acetyl-CoA + H2O + 2-oxoheptanedioic acid <=> (R)-(homo)3citrate + CoA  (system)

240. R homo 3citrate dehydratase
   H2O + cis-(homo)3aconitate <=> (R)-(homo)3citrate  (system)

241. cis homo 3aconitate hydrolase
   H2O + cis-(homo)3aconitate <=> (-)threo-iso(homo)3citrate  (system)

242. threo iso homo 3citrate dehydrogenase
   NAD+ + (-)threo-iso(homo)3citrate <=> 2-oxooctanedioic acid + CO2 + NADH  (system)

243. cis homoaconitate hydrolase
   H2O + cis-homoaconitate <=> threo-isohomocitrate  (system)

244. threo isohomocitrate dehydrogenase
   threo-isohomocitrate + NAD+ <=> CO2 + NADH + 2-oxohexanedioic acid  (system)

245. alpha ketoadipate CoA ligase
   Acetyl-CoA + H2O + 2-oxohexanedioic acid <=> (R)-(homo)2citrate + CoA  (system)

246. R homo 2citrate dehydratase
   cis-(homo)2aconitate + H2O <=> (R)-(homo)2citrate  (system)

247. chorismate_synthase
   5-O-(1-Carboxyvinyl)-3-phosphoshikimate <=> chorismate + Phosphate  (system)

248. chorismate_mutase
   chorismate <=> Prephenate  (system)

249. Cytosine_deaminase
   Cytosine + H2O <=> Ammonium + Uracil  (system)

250. yUMP_synthetase
   H2O + Pseudouridine 5'-phosphate <=> alpha-D-Ribose 5-phosphate + Uracil  (system)

251. phosphoribosylpyrophosphate_synthetase
   AMP + 5-Phospho-alpha-D-ribose 1-diphosphate <=> ATP + alpha-D-Ribose 5-phosphate  (system)

252. DP ribose ribophosphohydrolase
   ADP-ribose + H2O <=> AMP + alpha-D-Ribose 5-phosphate  (system)

253. ribokinase
   ATP + D-Ribose <=> ADP + alpha-D-Ribose 5-phosphate  (system)

254. diaminopimelate_decarboxylase
   meso-2,6-Diaminoheptanedioate <=> CO2 + L-Lysine  (system)

255. Lysyl tRNA synthetase
   ATP + L-Lysine + tRNA(Lys) <=> AMP + L-Lysine-tRNA (Lys) + Diphosphate  (system)

256. 3 4 Dihydroxy 2 butanone 4 phosphate synthase
   D-Ribulose 5-phosphate <=> 3,4-dihydroxy-2-butanone 4-phosphate + Formate  (system)

257. glutathione_oxidoreductase
   GTP + 2 H2O <=> triaminopyrimidine triphosphate + Formate  (system)

258. GTP 7 8 8 9 dihydrolase
   2-Amino-4-hydroxy-6-(erythro-1,2,3-trihydroxypropyl)dihydropteridine triphosphate + Formate <=> GTP + H2O  (system)

259. dimethylallyltranstransferase 3 hydroxy
   Isopentenyl diphosphate + methyl-3-hydroxyl diphosphate <=> 3-hydroxy-geranyl diphsophate + Diphosphate  (system)

260. geranyltranstransferase 3 hydroxy
   3-hydroxy-geranyl diphsophate + Isopentenyl diphosphate <=> 3-hydroxy-farnesyl diphosphate + Diphosphate  (system)

261. farnesyltranstransferase 3 hyroxy
   3-hydroxy-farnesyl diphosphate + Isopentenyl diphosphate <=> 3-hydroxy-geranylgeranyl diphosphate + Diphosphate  (system)

262. 2 5 diamino 6 ribosylamino 4 3H pyrimidinone 5 phosphate reductase
   2,5-Diamino-6-hydroxy-4-(5'-phosphoribosylamino)-pyrimidine + NADH <=> 2,5-diamino-6-ribitylamino-4(3H)-pyrimidinone 5'-phosphate + NAD+  (system)

263. 2 5 diamino 6 ribosylamino 4 3H pyrimidinone 5 phosphate reductase nadph
   2,5-Diamino-6-hydroxy-4-(5'-phosphoribosylamino)-pyrimidine + NADPH <=> 2,5-diamino-6-ribitylamino-4(3H)-pyrimidinone 5'-phosphate + NADP+  (system)

264. 2 5 diamino 6 ribitylamino 4 3H pyrimidinone 5 phosphate deaminase
   2,5-diamino-6-ribitylamino-4(3H)-pyrimidinone 5'-phosphate + H2O <=> 5-Amino-6-(5'-phosphoribitylamino)uracil + Ammonium  (system)

265. D Fructose 1 phosphate D glyceraldehyde 3 phosphate lyase
   D-Fructose 1-phosphate <=> Dihydroxyacetone phosphate + D-Glyceraldehyde  (system)

266. glycerol 1 phosphate dehydrogenase NAD
   Dihydroxyacetone phosphate + NADH <=> Glycerol 1-phosphate + NAD+  (system)

267. quinolinate_synthase
   Dihydroxyacetone phosphate + Iminoaspartate <=> 2 H2O + Phosphate + Quinolinate  (system)

268. TP glycerone phosphotransferase
   ADP + Dihydroxyacetone phosphate <=> ATP + Dihydroxyacetone  (system)

269. glucosamine 1 phosphate N acetyltransferase
   Acetyl-CoA + D-Glucosamine 1-phosphate <=> N-Acetyl-D-glucosamine 1-phosphate + CoA  (system)

270. UDP N acetylglucosamine diphosphorylase
   N-Acetyl-D-glucosamine 1-phosphate + UTP <=> Diphosphate + UDP-N-acetyl-D-glucosamine  (system)

271. glucose 1 phosphate thymidylyltransferase
   dTTP + D-Glucose 1-phosphate <=> dTDPglucose + Diphosphate  (system)

272. dTDPglucose 4 6 dehydratase
   dTDPglucose <=> dTDP-4-dehydro-6-deoxy-D-glucose + H2O  (system)

273. dTDP 4 dehydrorhamnose 3 5 epimerase
   dTDP-4-dehydro-6-deoxy-D-glucose <=> dTDP-4-dehydro-6-deoxy-L-mannose  (system)

274. dTDP 4 dehydrorhamnose reductase
   dTDP-4-dehydro-6-deoxy-L-mannose + NADPH <=> dTDP-L-rhamnose + NADP+  (system)

275. UTP glucose 1 phosphate uridylyltransferase irreversible
   D-Glucose 1-phosphate + UTP <=> Diphosphate + UDPglucose  (system)

276. glycogen synthase (UDPGlc)
   UDPglucose <=> UDP + Glycogen  (system)

277. UDPglucose 4 epimerase
   UDPgalactose <=> UDPglucose  (system)

278. UDPglucose 6 dehydrogenase
   H2O + 2 NAD+ + UDPglucose <=> 2 NADH + UDP-D-glucuronate  (system)

279. Glycine betaine transport via ABC system
   ATP + Glycine_betaine + H2O <=> ADP + Glycine betaine + Phosphate  (system)

280. glutathione_oxidoreductase
   Oxidized glutathione + NADPH <=> 2 Reduced glutathione + NADP+  (system)

281. hydroxyethylthiazole_kinase
   4-Methyl-5-(2-hydroxyethyl)-thiazole + ATP <=> 4-Methyl-5-(2-phosphoethyl)-thiazole + ADP  (system)

282. thiazole phosphate synthesis
   ATP + L-Cysteine + 1-deoxy-D-xylulose 5-phosphate + L-Tyrosine <=> 4-Hydroxy-benzyl alcohol + 4-Methyl-5-(2-phosphoethyl)-thiazole + L-Alanine + AMP + CO2 + H2O + Diphosphate  (system)

283. Alanyl tRNA synthetase
   L-Alanine + ATP + tRNA(Ala) <=> L-Alanyl-tRNA(Ala) + AMP + Diphosphate  (system)

284. L cysteine [ThiI] sulfurtransferase
   [Enzyme]-S-sulfanylcysteine + L-Alanine <=> [Enzyme]-cysteine + L-Cysteine  (system)

285. Cysteinyl tRNA synthetase
   ATP + L-Cysteine + tRNA(Cys) <=> AMP + L-Cysteinyl-tRNA(Cys) + Diphosphate  (system)

286. Hydroxymethylglutaryl CoA synthase ir
   Acetoacetyl-CoA + Acetyl-CoA + H2O <=> CoA + Hydroxymethylglutaryl-CoA  (system)

287. Hydroxymethylglutaryl CoA reductase ir
   Hydroxymethylglutaryl-CoA + 2 NADPH <=> CoA + (R)-Mevalonate + 2 NADP+  (system)

288. mevalonate kinase atp
   ATP + (R)-Mevalonate <=> (R)-5-Phosphomevalonate + ADP  (system)

289. indole 3 glycerol phosphate synthase
   1-(2-Carboxyphenylamino)-1-deoxy-D-ribulose 5-phosphate <=> C'-(3-Indolyl)-glycerol 3-phosphate + CO2 + H2O  (system)

290. Isoleucyl tRNA synthetase
   ATP + L-Isoleucine + tRNA(Ile) <=> AMP + L-Isoleucyl-tRNA(Ile) + Diphosphate  (system)

291. inositol 2 dehydrogenase
   myo-Inositol + NAD+ <=> 2-Inosose + NADH  (system)

292. 3 isopropylmalate dehydrogenase
   3-Carboxy-2-hydroxy-4-methylpentanoate + NAD+ <=> 3-Carboxy-4-methyl-2-oxopentanoate + NADH  (system)

293. Leucyl tRNA synthetase
   ATP + L-Leucine + tRNA(Leu) <=> AMP + L-Leucyl-tRNA(Leu) + Diphosphate  (system)

294. LPPG_synthetase
   2-phospho-L-lactate + GTP <=> lactyl-(2)-diphospho-(5')-guanosine + Diphosphate  (system)

295. mannose 1 phosphate guanylyltransferase GDP reversible
   GDP + D-Mannose 1-phosphate <=> GDP-D-mannose + Phosphate  (system)

296. GDPmannose dolichyl phosphate O beta D mannosyltransferase
   Dolichyl phosphate + GDP-D-mannose <=> Dolichyl phosphate D-mannose + GDP  (system)

297. Methionyl tRNA synthetase
   ATP + L-Methionine + tRNA(Met) <=> AMP + L-Methionyl-tRNA (Met) + Diphosphate  (system)

298. myo Inositol 1 phosphate synthase
   D-Glucose 6-phosphate <=> 1D-myo-Inositol 1-phosphate  (system)

299. Mg protoporphyrin IX magnesium lyase
   ADP + Magnesium protoporphyrin + Phosphate <=> ATP + H2O + Protoporphyrin  (system)

300. 5 methylthioadenosine phosphorylase
   5-Methylthioadenosine + Phosphate <=> 5-Methylthio-5-deoxy-D-ribose 1-phosphate + Adenine  (system)

301. adenine_deaminase
   Adenine + H2O <=> Hypoxanthine + Ammonium  (system)

302. adenine_phosphoribosyltransferase
   Adenine + 5-Phospho-alpha-D-ribose 1-diphosphate <=> AMP + Diphosphate  (system)

303. H+-transporting two-sector ATPase;
   ADP + Phosphate <=> ATP + H2O  (system)

304. NAD_kinase
   ATP + NAD+ <=> ADP + NADP+  (system)

305. nucleoside diphosphate kinase ATP GDP
   ADP + GTP <=> ATP + GDP  (system)

306. nucleoside diphosphate kinase ATP UDP
   ADP + UTP <=> ATP + UDP  (system)

307. nucleoside diphosphate kinase ATP dTDP
   ADP + dTTP <=> ATP + dTDP  (system)

308. nucleoside triphosphatase dTTP
   dTTP + H2O <=> dTDP + Phosphate  (system)

309. nucleoside diphosphate kinase ATP IDP
   ADP + ITP <=> ATP + IDP  (system)

310. nicotinamide nucleotide adenylyltransferase
   ATP + NMN <=> NAD+ + Diphosphate  (system)

311. Nicotinate nucleotide 5 hydroxybenzimidazole phosphoribosyltransferase
   5-hydroxybenzimidazole + Nicotinate D-ribonucleotide <=> N1-(5-Phospho-alpha-D-ribosyl)-5-hydroxybenzimidazole + Nicotinate  (system)

312. alpha ribazole 5 phosphate phosphatase
   N1-(5-Phospho-alpha-D-ribosyl)-5-hydroxybenzimidazole + H2O <=> Phosphate + N1-(alpha-D-ribosyl)-5-hydroxybenzimidazole  (system)

313. nicotinate nucleotide adenylyltransferase
   ATP + Nicotinate D-ribonucleotide <=> Deamino-NAD+ + Diphosphate  (system)

314. NAD synthase nh3
   ATP + Deamino-NAD+ + Ammonium <=> AMP + NAD+ + Diphosphate  (system)

315. nucleoside triphosphatase GTP
   GTP + H2O <=> GDP + Phosphate  (system)

316. nucleoside triphosphatase UTP
   H2O + UTP <=> Phosphate + UDP  (system)

317. orotate_phosphoribosyltransferase
   Orotate + 5-Phospho-alpha-D-ribose 1-diphosphate <=> Orotidine 5'-phosphate + Diphosphate  (system)

318. orotidine 5 phosphate decarboxylase
   Orotidine 5'-phosphate <=> CO2 + UMP  (system)

319. UDP 2 3 bis 3 hydroxytetradecanoyl glucosamine diphosphatase
   2,3-Bis(3-hydroxytetradecanoyl)-beta-D-glucosaminyl 1-phosphate + UMP <=> UDP-2,3-bis(3-hydroxytetradecanoyl)glucosamine + H2O  (system)

320. UMP_kinase
   ADP + UDP <=> ATP + UMP  (system)

321. uridylate kinase UMP
   ATP + UMP <=> ADP + UDP  (system)

322. phenylacetate CoA ligase
   ATP + CoA + Phenylacetic acid <=> AMP + Phenylacetyl-CoA + Diphosphate  (system)

323. phenylacetate CoA ligase indoleacetate
   ATP + CoA + Indole-3-acetate <=> AMP + S-2-(indol-3-yl)acetyl-CoA + Diphosphate  (system)

324. Phenylalanyl tRNA synthetase
   ATP + L-Phenylalanine + tRNA(Phe) <=> AMP + L-Phenylalanyl-tRNA(Phe) + Diphosphate  (system)

325. phosphomannomutase
   D-Mannose 1-phosphate <=> D-Mannose 6-phosphate  (system)

326. inorganic_diphosphatase
   H2O + Diphosphate <=> 2 Phosphate  (system)

327. polyphosphate_kinase
   ATP + Diphosphate <=> ADP + Inorganic triphosphate  (system)

328. phosphoribosyl AMP cyclohydrolase
   H2O + 1-(5-Phosphoribosyl)-AMP <=> 1-(5-Phosphoribosyl)-5-[(5-phosphoribosylamino)methylideneamino]imidazole-4-carboxamide  (system)

329. 1 5 phosphoribosyl 5 [ 5 phosphoribosylamino methylideneamino imidazole 4 carboxamide isomerase irreversible
   1-(5-Phosphoribosyl)-5-[(5-phosphoribosylamino)methylideneamino]imidazole-4-carboxamide <=> 5-[(5-phospho-1-deoxyribulos-1-ylamino)methylideneamino]-1-(5-phosphoribosyl)imidazole-4-carboxamide  (system)

330. 2 phosphosulfolactate phosphatase
   H2O + L-sulfolactyl phosphate <=> Phosphate + L-sulfolactate  (system)

331. L sulfolactate dehydrogenase NAD
   3-Sulfopyruvate + NADH <=> NAD+ + L-sulfolactate  (system)

332. phosphoserine phosphatase L serine
   H2O + O-Phospho-L-serine <=> Phosphate + L-Serine  (system)

333. CDP 2 3 di O geranylgeranyl sn glyceroserine O archaetidyltransferase
   CDP-2,3-digeranylgeranyl-sn-glycerol + L-Serine <=> CMP + 2,3-di-O-geranylgeranyl-sn-glyceroserine  (system)

334. archaetidylserine_hydrogenase
   2,3-di-O-geranylgeranyl-sn-glyceroserine + 8 NADPH <=> 2,3-O-phytanyl-sn-glycero-1-phosphoserine + 8 NADP+  (system)

335. CDP 2 O 3 hydroxy geranyl 3 O geranyl sn glyceroserine O archaetidyltransferase
   CDP2O(3'-hydroxy)geranyl-3-O-geranyl-sn-glycerol + L-Serine <=> 2-O-(3'-hydroxy)geranyl-3-O-geranyl-sn-glyceroserine + CMP  (system)

336. hydroxyarchaetidylserine_hydrogenase
   2-O-(3'-hydroxy)geranyl-3-O-geranyl-sn-glyceroserine + 7 NADPH <=> 2-O-(3'-hydroxy)phytanyl-3-O-phytanyl-sn-glycero-l-phosphoserine + 7 NADP+  (system)

337. glycine_hydroxymethyltransferase
   L-Serine + 5,6,7,8-Tetrahydrofolate <=> Glycine + H2O + 5,10-Methylenetetrahydrofolate  (system)

338. Glycyl tRNA synthetase
   ATP + Glycine + tRNA(Gly) <=> AMP + Glycyl-tRNA(Gly) + Diphosphate  (system)

339. Seryl tRNA synthetase
   ATP + L-Serine + tRNA(Ser) <=> AMP + Diphosphate + L-Seryl-tRNA(Ser)  (system)

340. Deoxyribonucleotide n Deoxyribonucleotide m ligase AMP forming
   C00039 + AMP + m + Diphosphate <=> C00039_m + C00039_n + ATP  (system)

341. Long chain carboxylate CoA ligase AMP forming
   Acyl-CoA + AMP + Diphosphate <=> Long-chain carboxylate + ATP + CoA  (system)

342. UTP alpha D hexose 1 phosphate uridylyltransferase
   H2O + 2 NAD+ + UDPgalactose <=> UDP-D-galacturonate + 2 NADH  (system)

343. IMP NAD oxidoreductase
   H2O + IMP + NAD+ <=> NADH + Xanthosine 5'-phosphate  (system)

344. D Gluconate NAD 5 oxidoreductase
   5-Dehydro-D-gluconate + NADH <=> D-Gluconate + NAD+  (system)

345. L lyxose aldose ketose isomerase
   L-Lyxose <=> L-Xylulose  (system)

346. UDP N acetylmuramoyl L alanine D glutamate ligase ADP forming
   UDP-N-acetylmuramoyl-L-alanyl-D-glutamate + ADP + Phosphate <=> D-Glutamate + UDP-N-acetylmuramoyl-L-alanine + ATP  (system)

347. cetyl CoA chloramphenicol O3 acetyltransferase
   Chloramphenicol + Acetyl-CoA <=> Chloramphenicol 3-acetate + CoA  (system)

348. DP D ribosyl [dinitrogen reductase] ADPribosylhydrolase
   ADP-D-ribose + [Dinitrogen reductase] <=> ADP-D-ribosyl-[dinitrogen reductase] + H2O  (system)

349. minoacyl tRNA aminoacylhydrolase
   N-Substituted aminoacyl-tRNA + H2O <=> N-Substituted amino acid + tRNA  (system)

350. Peptidylproline cis trans isomerase
   Peptidylproline (omega=0) <=> Peptidylproline (omega=180)  (system)

351. DNA 6 O methylguanine protein L cysteine S methyltransferase
   Protein L-cysteine + DNA containing 6-O-methylguanine <=> Protein S-methyl-L-cysteine + DNA containing guanine  (system)

352. Spermidine eIF5A lysine 4 aminobutyltransferase
   1,3-Diaminopropane + [eIF5A-precursor]-deoxyhypusine <=> Spermidine + [eIF5A-precursor]-lysine  (system)

353. TP tRNA adenylyltransferase
   ATP <=> Diphosphate  (system)

354. tRNA phosphate nucleotidyltransferase
   NDP <=> Phosphate  (system)

355. malonyl CoA isoflavone 7 O beta D glucoside 6 O malonyltransferase
   3-Hydroxyanthranilate <=> o-Hydroxylaminobenzoate  (system)

356. sulfopyruvate_decarboxylase
   3-Sulfopyruvate <=> 2-sulfoacetaldehyde + CO2  (system)

357. tyrosyl tRNA synthetase
   ATP + tRNA(Tyr) + L-Tyrosine <=> AMP + Diphosphate + L-Tyrosyl-tRNA(Tyr)  (system)

358. Valyl tRNA synthetase
   ATP + tRNA(Val) + L-Valine <=> AMP + Diphosphate + L-Valyl-tRNA(Val)  (system)

359. reduced-riboflavin:NADP+ oxidoreductase, EC 1.5.1.30
   2 NADH + FAD <=> 2 NAD+ + FADH2  (system)